One subsystem of auto (LikeScience/finding-community-objective-functions), a genome-scale metabolic model of an organism or community that the file does not name: 44 reactions and 32 genes.
The model file names no subsystems; reactions are grouped by the subsystem or pathway that their identifiers have in BiGG, VMH, KEGG or MetaCyc, so a group may be only a fragment of its pathway.

1. GTP:cytidine 5'-phosphotransferase, EC 2.7.1.-, 2.7.1.48
   GTP + Cytidine -> CMP + GDP  (cytosol)
   Genes: CAETHG_RS11755
   Note: GENE_LIST: CAETHG_RS11755;Gene Name: CAETHG_RS11755;Enzyme Name: GTP:cytidine 5'-phosphotransferase_c0;EC: Unknown

2. 5,6-Dihydrouracil:NADP+ oxidoreductase, EC 1.3.1.2
   NADP + Hydrouracil <-> H+ + NADPH + Uracil  (cytosol)
   Genes: CAETHG_RS07185
   Note: GENE_LIST: CAETHG_RS07185;Gene Name: CAETHG_RS07185;Enzyme Name: 5,6-Dihydrouracil:NADP+ oxidoreductase_c0;EC: Unknown

3. UMP:pyrophosphate phosphoribosyltransferase, EC 2.4.2.9
   Uracil + PRPP -> PPi + UMP  (cytosol)
   Genes: (CAETHG_RS15545 or CAETHG_RS11500) and CAETHG_RS15545
   Note: GENE_LIST: ((CAETHG_RS15545) or (CAETHG_RS11500)) and (CAETHG_RS15545);Gene Name: ((CAETHG_RS15545) or (CAETHG_RS11500)) and (CAETHG_RS15545);Enzyme Name: UMP:pyrophosphate phosphoribosyltransferase_c0;EC: Unknown

4. ITP:uridine 5'-phosphotransferase, EC 2.7.1.48
   Uridine + ITP <-> UMP + IDP  (cytosol)
   Genes: CAETHG_RS11755
   Note: GENE_LIST: CAETHG_RS11755;Gene Name: CAETHG_RS11755;Enzyme Name: ITP:uridine 5'-phosphotransferase_c0;EC: Unknown

5. ATP:nucleoside-phosphate phosphotransferase, EC 2.7.4.14, 2.7.4.22, 2.7.4.4
   ATP + UMP <-> ADP + UDP  (cytosol)
   Note: GENE_LIST:;Gene Name:;Enzyme Name: ATP:nucleoside-phosphate phosphotransferase;EC: Unknown

6. Uracil hydro-lyase (adding D-ribose 5-phosphate), EC 3.2.-.-, 4.2.1.70
   ribose-5-phosphate + Uracil -> H2O + Pseudouridine 5'-phosphate  (cytosol)
   Note: GENE_LIST: ((CAETHG_RS09280) and (CAETHG_RS16700)) or (() and () and (CAETHG_RS07575) and (CAETHG_RS15535) and (CAETHG_RS01055) and (CAETHG_RS18875));Gene Name: ((CAETHG_RS09280) and (CAETHG_RS16700)) or (() and () and (CAETHG_RS07575) and (CAETHG_RS15535) and (CAETHG_RS01055) and (CAETHG_RS18875));Enzyme Name: Uracil hydro-lyase (adding D-ribose 5-phosphate)_c0;EC: Unknown

7. Uridine:orthophosphate ribosyltransferase, EC 2.4.2.2, 2.4.2.3
   H+ + Phosphate + Uridine <-> Uracil + Ribose 1-phosphate  (cytosol)
   Genes: CAETHG_RS19255
   Note: GENE_LIST: CAETHG_RS19255;Gene Name: CAETHG_RS19255;Enzyme Name: Uridine:orthophosphate ribosyltransferase_c0;EC: Unknown

8. deoxyuridine:orthophosphate 2-deoxy-D-ribosyltransferase, EC 2.4.2.1, 2.4.2.23, 2.4.2.3
   H+ + Phosphate + Deoxyuridine <-> deoxyribose-1-phosphate + Uracil  (cytosol)
   Genes: CAETHG_RS19255 or CAETHG_RS00760
   Note: GENE_LIST: (CAETHG_RS19255) or (CAETHG_RS00760);Gene Name: (CAETHG_RS19255) or (CAETHG_RS00760);Enzyme Name: deoxyuridine:orthophosphate 2-deoxy-D-ribosyltransferase_c0;EC: Unknown

9. Cytidine:orthophosphate alpha-D-ribosyltransferase, EC 2.4.2.2
   H+ + Phosphate + Cytidine <-> Cytosine + Ribose 1-phosphate  (cytosol)
   Genes: CAETHG_RS19255
   Note: GENE_LIST: CAETHG_RS19255;Gene Name: CAETHG_RS19255;Enzyme Name: Cytidine:orthophosphate alpha-D-ribosyltransferase_c0;EC: Unknown

10. Cytosine aminohydrolase, EC 3.5.4.1
   H+ + H2O + Cytosine -> NH3 + Uracil  (cytosol)
   Genes: CAETHG_RS19880 or CAETHG_RS04720
   Note: GENE_LIST: (CAETHG_RS19880) or (CAETHG_RS04720);Gene Name: (CAETHG_RS19880) or (CAETHG_RS04720);Enzyme Name: Cytosine aminohydrolase_c0;EC: Unknown

11. 5,6-Dihydrouracil amidohydrolase, EC 3.5.2.2
   H2O + Hydrouracil -> H+ + 3-Ureidopropanoate  (cytosol)
   Genes: CAETHG_RS07195 or CAETHG_RS02115
   Note: GENE_LIST: (CAETHG_RS07195) or (CAETHG_RS02115);Gene Name: (CAETHG_RS07195) or (CAETHG_RS02115);Enzyme Name: 5,6-Dihydrouracil amidohydrolase_c0;EC: Unknown

12. N-Carbamoyl-beta-alanine amidohydrolase, EC 3.5.1.6
   2 H+ + H2O + 3-Ureidopropanoate -> CO2 + NH3 + beta-Alanine  (cytosol)
   Genes: CAETHG_RS07205
   Note: GENE_LIST: CAETHG_RS07205;Gene Name: CAETHG_RS07205;Enzyme Name: N-Carbamoyl-beta-alanine amidohydrolase_c0;EC: Unknown

13. P1,P4-Bis(5'-nucleosyl)-tetraphosphate nucleotidohydrolase, EC 3.6.1.17
   H2O + UppppU -> UMP + UTP  (cytosol)
   Genes: CAETHG_RS14235
   Note: GENE_LIST: CAETHG_RS14235;Gene Name: CAETHG_RS14235;Enzyme Name: P1,P4-Bis(5'-nucleosyl)-tetraphosphate nucleotidohydrolase_c0;EC: Unknown

14. UTP:ammonia ligase(ADP-forming), EC 6.3.4.2
   ATP + NH3 + UTP -> ADP + 2 H+ + Phosphate + CTP  (cytosol)
   Genes: CAETHG_RS11440
   Note: GENE_LIST: CAETHG_RS11440;Gene Name: CAETHG_RS11440;Enzyme Name: UTP:ammonia ligase(ADP-forming)_c0;EC: Unknown

15. Ribonucleotide reductase: CTP, EC 1.17.4.2
   trdrd + CTP -> trdox + H2O + dCTP  (cytosol)
   Genes: CAETHG_RS11260
   Note: GENE_LIST: CAETHG_RS11260;Gene Name: CAETHG_RS11260;Enzyme Name: Ribonucleotide reductase: CTP_c0;EC: Unknown

16. TRDR, EC 1.6.4.5, 1.8.1.9
   H+ + trdox + NADPH <-> trdrd + NADP  (cytosol)
   Genes: CAETHG_RS09165
   Note: GENE_LIST: CAETHG_RS09165;Gene Name: CAETHG_RS09165;Enzyme Name: TRDR_c0;EC: Unknown

17. Ribonucleotide reductase: UTP, EC 1.17.4.2
   trdrd + UTP -> trdox + H2O + dUTP  (cytosol)
   Genes: CAETHG_RS11260
   Note: GENE_LIST: CAETHG_RS11260;Gene Name: CAETHG_RS11260;Enzyme Name: Ribonucleotide reductase: UTP_c0;EC: Unknown

18. dUTP nucleotidohydrolase, EC 3.6.1.19, 3.6.1.23
   H2O + dUTP -> PPi + dUMP  (cytosol)
   Genes: CAETHG_RS15240
   Note: GENE_LIST: CAETHG_RS15240;Gene Name: CAETHG_RS15240;Enzyme Name: dUTP nucleotidohydrolase_c0;EC: Unknown

19. 5,10-Methylenetetrahydrofolate:dUMP C-methyltransferase, EC 2.1.1.45
   5-10-Methylenetetrahydrofolate + dUMP -> Dihydrofolate + dTMP  (cytosol)
   Genes: CAETHG_RS01880
   Note: GENE_LIST: CAETHG_RS01880;Gene Name: CAETHG_RS01880;Enzyme Name: 5,10-Methylenetetrahydrofolate:dUMP C-methyltransferase_c0;EC: Unknown

20. ATP:dTMP phosphotransferase, EC 2.7.4.12, 2.7.4.13, 2.7.4.9
   ATP + dTMP <-> ADP + dTDP  (cytosol)
   Genes: CAETHG_RS11060
   Note: GENE_LIST: CAETHG_RS11060;Gene Name: CAETHG_RS11060;Enzyme Name: ATP:dTMP phosphotransferase_c0;EC: Unknown

21. ATP:dTTP phosphotransferase, EC 2.7.4.6
   ATP + dTDP <-> ADP + TTP  (cytosol)
   Note: GENE_LIST:;Gene Name:;Enzyme Name: ATP:dTTP phosphotransferase;EC: Unknown

22. 5'-nucleotidase (dUMP), EC 3.1.3.5
   H2O + dUMP -> H+ + Phosphate + Deoxyuridine  (cytosol)
   Genes: CAETHG_RS06610
   Note: GENE_LIST: CAETHG_RS06610;Gene Name: CAETHG_RS06610;Enzyme Name: 5'-nucleotidase (dUMP)_c0;EC: Unknown

23. ATP:CDP phosphotransferase, EC 2.7.4.6
   ATP + CDP <-> ADP + CTP  (cytosol)
   Note: GENE_LIST:;Gene Name:;Enzyme Name: ATP:CDP phosphotransferase;EC: Unknown

24. UTP:cytidine 5'-phosphotransferase, EC 2.7.1.48
   Cytidine + UTP -> CMP + UDP  (cytosol)
   Genes: CAETHG_RS11755
   Note: GENE_LIST: CAETHG_RS11755;Gene Name: CAETHG_RS11755;Enzyme Name: UTP:cytidine 5'-phosphotransferase_c0;EC: Unknown

25. UTP:ammonia ligase(ADP-forming), EC 6.3.4.2
   ATP + H2O + L-Glutamine + UTP -> ADP + 2 H+ + Phosphate + L-Glutamate + CTP  (cytosol)
   Genes: CAETHG_RS11440
   Note: GENE_LIST: CAETHG_RS11440;Gene Name: CAETHG_RS11440;Enzyme Name: UTP:ammonia ligase(ADP-forming)_c0;EC: Unknown

26. ATP:UDP phosphotransferase, EC 2.7.4.6
   ATP + UDP <-> ADP + UTP  (cytosol)
   Note: GENE_LIST:;Gene Name:;Enzyme Name: ATP:UDP phosphotransferase;EC: Unknown

27. Cytidine aminohydrolase, EC 3.5.4.5
   H+ + H2O + Cytidine -> NH3 + Uridine  (cytosol)
   Genes: CAETHG_RS19235
   Note: GENE_LIST: CAETHG_RS19235;Gene Name: CAETHG_RS19235;Enzyme Name: Cytidine aminohydrolase_c0;EC: Unknown

28. ATP:uridine 5'-phosphotransferase, EC 2.7.1.48
   ATP + Uridine -> ADP + UMP  (cytosol)
   Genes: CAETHG_RS11755
   Note: GENE_LIST: CAETHG_RS11755;Gene Name: CAETHG_RS11755;Enzyme Name: ATP:uridine 5'-phosphotransferase_c0;EC: Unknown

29. GTP:uridine 5'-phosphotransferase, EC 2.7.1.48
   GTP + Uridine -> GDP + UMP  (cytosol)
   Genes: CAETHG_RS11755
   Note: GENE_LIST: CAETHG_RS11755;Gene Name: CAETHG_RS11755;Enzyme Name: GTP:uridine 5'-phosphotransferase_c0;EC: Unknown

30. ATP:CMP phosphotransferase, EC 2.7.4.14, 2.7.4.25
   ATP + dCMP <-> ADP + dCDP  (cytosol)
   Genes: CAETHG_RS01040
   Note: GENE_LIST: CAETHG_RS01040;Gene Name: CAETHG_RS01040;Enzyme Name: ATP:CMP phosphotransferase_c0;EC: Unknown

31. ATP:CMP phosphotransferase, EC 2.7.4.14, 2.7.4.25
   ATP + CMP <-> ADP + CDP  (cytosol)
   Genes: CAETHG_RS01040
   Note: GENE_LIST: CAETHG_RS01040;Gene Name: CAETHG_RS01040;Enzyme Name: ATP:CMP phosphotransferase_c0;EC: Unknown

32. 5-Methylcytosine aminohydrolase, EC 3.5.4.1
   H+ + H2O + 5-Methylcytosine -> NH3 + Thymine  (cytosol)
   Genes: CAETHG_RS19880 or CAETHG_RS04720
   Note: GENE_LIST: (CAETHG_RS19880) or (CAETHG_RS04720);Gene Name: (CAETHG_RS19880) or (CAETHG_RS04720);Enzyme Name: 5-Methylcytosine aminohydrolase_c0;EC: Unknown

33. 5,6-Dihydrothymine:NADP+ oxidoreductase, EC 1.3.1.2
   NADP + Dihydrothymine <-> H+ + NADPH + Thymine  (cytosol)
   Genes: CAETHG_RS07185
   Note: GENE_LIST: CAETHG_RS07185;Gene Name: CAETHG_RS07185;Enzyme Name: 5,6-Dihydrothymine:NADP+ oxidoreductase_c0;EC: Unknown

34. (S)-Dihydroorotate amidohydrolase, EC 3.5.2.3
   H2O + S-Dihydroorotate <-> H+ + N-Carbamoyl-L-aspartate  (cytosol)
   Genes: CAETHG_RS07690 or CAETHG_RS04780
   Note: GENE_LIST: (CAETHG_RS07690) or (CAETHG_RS04780);Gene Name: (CAETHG_RS07690) or (CAETHG_RS04780);Enzyme Name: (S)-Dihydroorotate amidohydrolase_c0;EC: Unknown

35. Deoxycytidine aminohydrolase, EC 3.5.4.14, 3.5.4.5
   H+ + H2O + Deoxycytidine -> NH3 + Deoxyuridine  (cytosol)
   Genes: CAETHG_RS19235
   Note: GENE_LIST: CAETHG_RS19235;Gene Name: CAETHG_RS19235;Enzyme Name: Deoxycytidine aminohydrolase_c0;EC: Unknown

36. Carbon-dioxide:L-glutamine amido-ligase (ADP-forming,, EC 6.3.5.5
   2 ATP + H2O + H2CO3 + L-Glutamine -> 2 ADP + H+ + Phosphate + L-Glutamate + Carbamoylphosphate  (cytosol)
   Genes: CAETHG_RS02805 and (CAETHG_RS02800 or CAETHG_RS12355)
   Note: GENE_LIST: (CAETHG_RS02805) and ((CAETHG_RS02800) or (CAETHG_RS12355));Gene Name: (CAETHG_RS02805) and ((CAETHG_RS02800) or (CAETHG_RS12355));Enzyme Name: Carbon-dioxide:L-glutamine amido-ligase (ADP-forming,_c0;EC: Unknown

37. Carbamoyl-phosphate:L-aspartate carbamoyltransferase, EC 2.1.3.2
   L-Aspartate + Carbamoylphosphate -> 2 H+ + Phosphate + N-Carbamoyl-L-aspartate  (cytosol)
   Genes: CAETHG_RS07125 or CAETHG_RS17835 or CAETHG_RS07130
   Note: GENE_LIST: (CAETHG_RS07125) or ((CAETHG_RS17835) or (CAETHG_RS07130));Gene Name: (CAETHG_RS07125) or ((CAETHG_RS17835) or (CAETHG_RS07130));Enzyme Name: Carbamoyl-phosphate:L-aspartate carbamoyltransferase_c0;EC: Unknown

38. 5,6-Dihydrothymine amidohydrolase, EC 3.5.2.2
   H2O + Dihydrothymine -> H+ + 3-Ureidoisobutyrate  (cytosol)
   Genes: CAETHG_RS07195 or CAETHG_RS02115
   Note: GENE_LIST: (CAETHG_RS07195) or (CAETHG_RS02115);Gene Name: (CAETHG_RS07195) or (CAETHG_RS02115);Enzyme Name: 5,6-Dihydrothymine amidohydrolase_c0;EC: Unknown

39. 3-Ureidoisobutyrate amidohydrolase, EC 3.5.1.6
   2 H+ + H2O + 3-Ureidoisobutyrate -> CO2 + NH3 + 3-Aminoisobutanoate  (cytosol)
   Genes: CAETHG_RS07205
   Note: GENE_LIST: CAETHG_RS07205;Gene Name: CAETHG_RS07205;Enzyme Name: 3-Ureidoisobutyrate amidohydrolase_c0;EC: Unknown

40. dCMP aminohydrolase, EC 3.5.4.12
   H+ + H2O + dCMP -> NH3 + dUMP  (cytosol)
   Genes: CAETHG_RS11505
   Note: GENE_LIST: CAETHG_RS11505;Gene Name: CAETHG_RS11505;Enzyme Name: dCMP aminohydrolase_c0;EC: Unknown

41. ATP:cytidine 5'-phosphotransferase, EC 2.7.1.-, 2.7.1.213, 2.7.1.48
   ATP + Cytidine -> ADP + CMP  (cytosol)
   Genes: CAETHG_RS11755
   Note: GENE_LIST: CAETHG_RS11755;Gene Name: CAETHG_RS11755;Enzyme Name: ATP:cytidine 5'-phosphotransferase_c0;EC: Unknown

42. Orotidine-5'-phosphate:pyrophosphate phosphoribosyltransferase, EC 2.4.2.10
   PRPP + Orotate -> PPi + Orotidylic acid  (cytosol)
   Genes: CAETHG_RS07105
   Note: GENE_LIST: CAETHG_RS07105;Gene Name: CAETHG_RS07105;Enzyme Name: Orotidine-5'-phosphate:pyrophosphate phosphoribosyltransferase_c0;EC: Unknown

43. Orotidine-5'-phosphate carboxy-lyase, EC 4.1.1.23
   H+ + Orotidylic acid -> CO2 + UMP  (cytosol)
   Genes: CAETHG_RS07120
   Note: GENE_LIST: CAETHG_RS07120;Gene Name: CAETHG_RS07120;Enzyme Name: Orotidine-5'-phosphate carboxy-lyase_c0;EC: Unknown

44. ITP:cytidine 5'-phosphotransferase, EC 2.7.1.48
   Cytidine + ITP -> CMP + IDP  (cytosol)
   Genes: CAETHG_RS01040
   Note: GENE_LIST: CAETHG_RS01040;Gene Name: CAETHG_RS01040;Enzyme Name: ITP:cytidine 5'-phosphotransferase_c0;EC: Unknown

Subsystem: Pyrimidine metabolism